Cardiolipin Biosynthesis CL(8:0/13:0/13:0/24:0) (SMP0227526)

Organism: Homo sapiens
Category: Metabolite Pathway / Metabolic

Description:
Cardiolipin (CL) is an important component of the inner mitochondrial membrane where it constitutes about 20% of the total lipid composition. It is essential for the optimal function of numerous enzymes that are involved in mitochondrial energy metabolism (Wikipedia). Cardiolipin biosynthesis occurs mainly in the mitochondria, but there also exists an alternative synthesis route for CDP-diacylglycerol that takes place in the endoplasmic reticulum. This second route may supplement this pathway. All membrane-localized enzymes are coloured dark green in the image. First, dihydroxyacetone phosphate (or glycerone phosphate) from glycolysis is used by the cytosolic enzyme glycerol-3-phosphate dehydrogenase [NAD(+)] to synthesize sn-glycerol 3-phosphate. Second, the mitochondrial outer membrane enzyme glycerol-3-phosphate acyltransferase esterifies an acyl-group to the sn-1 position of sn-glycerol 3-phosphate to form 1-acyl-sn-glycerol 3-phosphate (lysophosphatidic acid or LPA). Third, the enzyme 1-acyl-sn-glycerol-3-phosphate acyltransferase converts LPA into phosphatidic acid (PA or 1,2-diacyl-sn-glycerol 3-phosphate) by esterifying an acyl-group to the sn-2 position of the glycerol backbone. PA is then transferred to the inner mitochondrial membrane to continue cardiolipin synthesis. Fourth, magnesium-dependent phosphatidate cytidylyltransferase catalyzes the conversion of PA into CDP-diacylglycerol. Fifth, CDP-diacylglycerol--glycerol-3-phosphate 3-phosphatidyltransferase synthesizes phosphatidylglycerophosphate (PGP). Sixth, phosphatidylglycerophosphatase and protein-tyrosine phosphatase dephosphorylates PGP to form phosphatidylglycerol (PG). Last, cardiolipin synthase catalyzes the synthesis of cardiolipin by transferring a phosphatidyl group from a second CDP-diacylglycerol to PG. It requires a divalent metal cation cofactor.

Reactions among these elements:
1. Dihydroxyacetone phosphate + NADH => Glycerol 3-phosphate + NAD; catalyst: Glycerol-3-phosphate dehydrogenase [NAD(+)], cytoplasmic (GPD1)
2. Octanoyl-CoA + Glycerol 3-phosphate => Coenzyme A + LysoPA(8:0/0:0); catalyst: Glycerol-3-phosphate acyltransferase (GPAM)
3. LysoPA(8:0/0:0) + Tridecanoyl-CoA => Coenzyme A + PA(8:0/13:0); catalyst: 1-Acyl-sn-glycerol-3-phosphate acyltransferase epsilon

Proteins:
Glycerol-3-phosphate dehydrogenase [NAD(+)], cytoplasmic (GPD1, P21695); 1-Acyl-sn-glycerol-3-phosphate acyltransferase epsilon (AGPAT5, Q9NUQ2); Phosphatidate cytidylyltransferase 2 (CDS2, O95674); CDP-diacylglycerol--glycerol-3-phosphate 3-phosphatidyltransferase, mitochondrial (PGS1, Q32NB8); Phosphatidylglycerophosphatase and protein-tyrosine phosphatase 1 (PTPMT1, Q8WUK0); Cardiolipin synthase (CRLS1, Q9UJA2); Glycerol-3-phosphate acyltransferase

Genes in the diagram:
GPAM

Metabolites:
Coenzyme A; Cytidine monophosphate; Cytidine triphosphate; Dihydroxyacetone phosphate; Glycerol 3-phosphate; Hydrogen Ion; LysoPA(8:0/0:0); NAD; NADH; Octanoyl-CoA; PA(8:0/13:0); PG(16:0/16:0); Phosphate; Pyrophosphate; Tridecanoyl-CoA; Water

References:
PMID 16678169, PMID 21173190, PMID 22409430, PMID 18238778, PMID 16460752, PMID 24549054, PMID 7772607, PMID 14702039, PMID 17974005